Cardiolipin Biosynthesis CL(a-13:0/a-21:0/i-19:0/i-17:0) (SMP0044856, PW045760)

Organism: Homo sapiens
Category: Disease

Reactions and transport
1. NADH + Dihydroxyacetone phosphate + Hydrogen Ion => NAD + Glycerol 3-phosphate; catalysed by Glycerol-3-phosphate dehydrogenase [NAD(+)], cytoplasmic (GPD1)
2. Anteisotridecanoyl-CoA + Glycerol 3-phosphate => Coenzyme A + LPA(a-13:0/0:0); catalysed by Glycerol-3-phosphate acyltransferase 1, mitochondrial (GPAM)
3. Anteisoheneicosanoyl-CoA + LPA(a-13:0/0:0) => Coenzyme A + PA(a-13:0/a-21:0); catalysed by 1-acyl-sn-glycerol-3-phosphate acyltransferase epsilon (AGPAT5)
4. Cytidine triphosphate + PA(a-13:0/a-21:0) => CDP-DG(a-13:0/a-21:0) + Pyrophosphate; catalysed by Phosphatidate cytidylyltransferase 2 (CDS2); EC 2.7.7.41
5. CDP-DG(a-13:0/a-21:0) + Glycerol 3-phosphate => Cytidine monophosphate + PGP(a-13:0/a-21:0); catalysed by CDP-diacylglycerol--glycerol-3-phosphate 3-phosphatidyltransferase, mitochondrial (PGS1); EC 2.7.8.5
6. PGP(a-13:0/a-21:0) + Water => PG(a-13:0/a-21:0) + Phosphate; catalysed by Phosphatidylglycerophosphatase and protein-tyrosine phosphatase 1 (PTPMT1)
7. PG(a-13:0/a-21:0) + CDP-DG(i-19:0/i-17:0) => Cytidine monophosphate + CL(a-13:0/a-21:0/i-19:0/i-17:0); catalysed by Cardiolipin synthase (CRLS1)

Linked pathways
Glycolysis via Dihydroxyacetone phosphate

Proteins
Phosphatidate cytidylyltransferase 2 (CDS2, O95674); Cardiolipin synthase (CRLS1, Q9UJA2); CDP-diacylglycerol--glycerol-3-phosphate 3-phosphatidyltransferase, mitochondrial (PGS1, Q32NB8); Glycerol-3-phosphate acyltransferase 1, mitochondrial (GPAM, Q9HCL2); Glycerol-3-phosphate dehydrogenase [NAD(+)], cytoplasmic (GPD1, P21695); Phosphatidylglycerophosphatase and protein-tyrosine phosphatase 1 (PTPMT1, Q8WUK0); 1-acyl-sn-glycerol-3-phosphate acyltransferase epsilon (AGPAT5, Q9NUQ2)

Metabolites
Anteisoheneicosanoyl-CoA; Anteisotridecanoyl-CoA; CDP-DG(a-13:0/a-21:0); CDP-DG(i-19:0/i-17:0); CL(a-13:0/a-21:0/i-19:0/i-17:0); Coenzyme A; Cytidine monophosphate; Cytidine triphosphate; Dihydroxyacetone phosphate; Glycerol 3-phosphate; Hydrogen Ion; LPA(a-13:0/0:0); NAD; NADH; PA(a-13:0/a-21:0); PG(a-13:0/a-21:0); PGP(a-13:0/a-21:0); Phosphate; Pyrophosphate; Water

Description
Cardiolipin (CL) is an important component of the inner mitochondrial membrane where it constitutes about 20% of the total lipid composition. It is essential for the optimal function of numerous enzymes that are involved in mitochondrial energy metabolism. (Wikipedia) Cardiolipin biosynthesis occurs mainly in the mitochondria, but there also exists an alternative synthesis route for CDP-diacylglycerol that takes place in the endoplasmic reticulum. This second route may supplement this pathway. All membrane-localized enzymes are coloured dark green in the image. First, dihydroxyacetone phosphate (or glycerone phosphate) from glycolysis is used by the cytosolic enzyme glycerol-3-phosphate dehydrogenase [NAD(+)] to synthesize sn-glycerol 3-phosphate. Second, the mitochondrial outer membrane enzyme glycerol-3-phosphate acyltransferase esterifies an acyl-group to the sn-1 position of sn-glycerol 3-phosphate to form 1-acyl-sn-glycerol 3-phosphate (lysophosphatidic acid or LPA). Third, the enzyme 1-acyl-sn-glycerol-3-phosphate acyltransferase converts LPA into phosphatidic acid (PA or 1,2-diacyl-sn-glycerol 3-phosphate) by esterifying an acyl-group to the sn-2 position of the glycerol backbone. PA is then transferred to the inner mitochondrial membrane to continue cardiolipin synthesis. Fourth, magnesium-dependent phosphatidate cytidylyltransferase catalyzes the conversion of PA into CDP-diacylglycerol. Fifth, CDP-diacylglycerol--glycerol-3-phosphate 3-phosphatidyltransferase synthesizes phosphatidylglycerophosphate (PGP). Sixth, phosphatidylglycerophosphatase and protein-tyrosine phosphatase dephosphorylates PGP to form phosphatidylglycerol (PG). Last, cardiolipin synthase catalyzes the synthesis of cardiolipin by transferring a phosphatidyl group from a second CDP-diacylglycerol to PG. It requires a divalent metal cation cofactor. Newly synthesized cardiolipins undergo remodeling, a process carried out by the enzyme tafazzin. A mutated tafazzin gene disrupts this post-synthetic remodeling and causes Barth syndrome (BTHS), an X-linked human disease (PMID: 16973164). BTHS patients seem to lack acyl specificity and consequently, many potential cardiolipin species can exist (PMID: 16226238).

References
PMID 16678169, PMID 21173190, PMID 22409430, PMID 18238778, PMID 16460752, PMID 24549054, PMID 7772607, PMID 14702039, PMID 17974005